One subsystem of Automatically generated model for Zebrafish-Full-wt - Zebrafish-Full-wt (SimonLammmm/ad-pd-retinoid), a genome-scale metabolic model of an organism or community that the file does not name: 19 reactions.
The model file names no subsystems; reactions are grouped by the subsystem or pathway that their identifiers have in BiGG, VMH, KEGG or MetaCyc, so a group may be only a fragment of its pathway.

- NAD+ + L-Malate <-> NADH + Oxaloacetate + H+ in the cytoplasm. (S)-malate:NAD+ oxidoreductase [cytosol] (EC 1.1.1.37), no gene assigned. KEGG R00342.
- Oxaloacetate + ITP -> CO2 + Phosphoenolpyruvate + IDP in the cytoplasm. ITP:oxaloacetate carboxy-lyase (adding ITP; phosphoenolpyruvate-forming); [cytosol] (EC 4.1.1.32), no gene assigned. KEGG R00726.
- NAD+ + L-Malate <-> NADH + Oxaloacetate + H+ in the mitochondrial matrix. (S)-malate:NAD+ oxidoreductase [mitochondria] (EC 1.1.1.37), no gene assigned. KEGG R00342.
- H2O + Acetyl-CoA + Oxaloacetate -> CoA + Citrate in the mitochondrial matrix. acetyl-CoA:oxaloacetate C-acetyltransferase (thioester-hydrolysing) [mitochondria] (EC 2.3.3.1), no gene assigned. KEGG R00351.
- Citrate <-> Isocitrate in the mitochondrial matrix. citrate hydroxymutase [mitochondria] (EC 4.2.1.3), no gene assigned. KEGG R01324.
- NAD+ + Isocitrate -> NADH + CO2 + 2-Oxoglutarate + H+ in the mitochondrial matrix. Isocitrate:NAD+ oxidoreductase (decarboxylating) [mitochondria] (EC 1.1.1.41), no gene assigned. KEGG R00709.
- NAD+ + CoA + 2-Oxoglutarate -> NADH + CO2 + H+ + Succinyl-CoA in the mitochondrial matrix. 2-Oxoglutarate dehydrogenase complex [mitochondria] (EC 2.3.1.61, 1.8.1.4, 1.2.4.2), no gene assigned. KEGG R08549.
- CoA + Succinate + GTP <-> Phosphate + GDP + Succinyl-CoA in the mitochondrial matrix. Succinate:CoA ligase (GDP-forming) [mitochondria] (EC 6.2.1.4), no gene assigned. KEGG R00432.
- CoA + Succinate + ITP <-> Phosphate + Succinyl-CoA + IDP in the mitochondrial matrix. Succinate:CoA ligase (IDP-forming) [mitochondria] (EC 6.2.1.4), no gene assigned. KEGG R00727.
- ATP + CoA + Citrate -> ADP + Phosphate + Acetyl-CoA + Oxaloacetate in the cytoplasm. acetyl-CoA:oxaloacetate C-acetyltransferase [(pro-S)-carboxymethyl-forming, ADP-phosphorylating] [cytosol] (EC 2.3.3.8), no gene assigned. KEGG R00352.
- ATP + CoA + Succinate -> ADP + Phosphate + Succinyl-CoA in the mitochondrial matrix. Succinate:CoA ligase (ADP-forming) [mitochondria] (EC 6.2.1.5), no gene assigned. KEGG R00405.
- FAD + Succinate <-> Fumarate + FADH2 in the mitochondrial matrix. Succinate:(acceptor) oxidoreductase [mitochondria] (EC 1.3.5.1), no gene assigned. KEGG R00408.
- L-Malate <-> H2O + Fumarate in the mitochondrial matrix. (S)-malate hydro-lyase (fumarate-forming) [mitochondria] (EC 4.2.1.2), no gene assigned. KEGG R01082.
- L-Malate <-> H2O + Fumarate in the cytoplasm. (S)-malate hydro-lyase (fumarate-forming) [cytosol] (EC 4.2.1.2), no gene assigned. KEGG R01082.
- Citrate <-> Isocitrate in the cytoplasm. citrate hydroxymutase [cytosol] (EC 4.2.1.3), no gene assigned. KEGG R01324.
- NADP+ + Isocitrate -> NADPH + CO2 + 2-Oxoglutarate + H+ in the cytoplasm. Isocitrate:NADP+ oxidoreductase (decarboxylating) [cytosol] (EC 1.1.1.42), no gene assigned. KEGG R00267.
- H2O + Cis-Aconitate <-> Isocitrate in the cytoplasm. isocitrate hydro-lyase (cis-aconitate-forming) [cytosol] (EC 4.2.1.3), no gene assigned. KEGG R01900.
- Citrate <-> H2O + Cis-Aconitate in the cytoplasm. citrate hydro-lyase (cis-aconitate-forming) [cytosol] (EC 4.2.1.3), no gene assigned. KEGG R01325.
- Succinate + Ubiquinone -> Fumarate + Ubiquinol in the mitochondrial matrix. Succinate:ubiquinone oxidoreductase [mitochondrial inner membrane] (EC 1.3.5.1, 1.3.99.1), no gene assigned. KEGG R02164.

Subsystem: Citric Acid Cycle